One subsystem of KBase model GCF_000299235.1, a genome-scale metabolic model of Leptospirillum ferriphilum ML-04: 5 reactions and 2 genes.
The model file names no subsystems; reactions are grouped by the subsystem or pathway that their identifiers have in BiGG, VMH, KEGG or MetaCyc, so a group may be only a fragment of its pathway.

- 2-Oxoglutarate + L-Isoleucine <=> L-Glutamate + 3MOP in the cytosol. L-Isoleucine:2-oxoglutarate aminotransferase (EC 2.6.1.42), encoded by LFML04_RS00635. KEGG R02199.
- 2-Oxoglutarate + L-Valine <=> L-Glutamate + 3-Methyl-2-oxobutanoate in the cytosol. L-Valine:2-oxoglutarate aminotransferase (EC 2.6.1.42, 2.6.1.6), encoded by LFML04_RS00635. KEGG R01214.
- 2-Oxoglutarate + L-Leucine <=> L-Glutamate + 4MOP in the cytosol. L-Leucine:2-oxoglutarate aminotransferase (EC 2.6.1.42, 2.6.1.6, 2.6.1.67), encoded by LFML04_RS00635. KEGG R01090.
- H2O + Methacrylyl-CoA <=> (S)-3-Hydroxyisobutyryl-CoA in the cytosol. (S)-3-Hydroxyisobutyryl-CoA hydro-lyase (EC 4.2.1.17), encoded by LFML04_RS03650. KEGG R04224.
- 2-methyl-3-hydroxy-butyryl-CoA <=> H2O + Tiglyl-CoA in the cytosol. (2S,3S)-3-Hydroxy-2-methylbutanoyl-CoA hydro-liase (EC 4.2.1.17), encoded by LFML04_RS03650. KEGG R04204.

Genes: LFML04_RS00635, LFML04_RS03650

Subsystem: Valine, leucine and isoleucine degradation